AGORA 1.03 Collinsella stercoris DSM 13279: Arginine and proline metabolism
Organism: Collinsella stercoris DSM 13279
12 reactions and 13 genes.

1. acetylornithine transaminase, EC 2.6.1.11
   N(2)-acetyl-L-ornithine + 2-Oxoglutarate <=> 2-acetamido-5-oxopentanoate + L-glutamate(1-)  (cytosol)
   Genes: 445975.6.peg.784

2. glutamate 5-kinase, EC 2.7.2.11
   ATP + L-glutamate(1-) => ADP + L-Glutamate 5-phosphate  (cytosol)
   Genes: 445975.6.peg.1420

3. Glutamate-5-semialdehyde dehydrogenase, reversible
   L-Glutamate 5-phosphate + proton + Nicotinamide adenine dinucleotide phosphate - reduced <=> L-Glutamate 5-semialdehyde + Nicotinamide adenine dinucleotide phosphate + hydrogenphosphate  (cytosol)
   Genes: 445975.6.peg.1426

4. ornithine transacetylase, EC 2.3.1.35
   N(2)-acetyl-L-ornithine + L-glutamate(1-) <=> N-acetyl-L-glutamate(2-) + Ornithine  (cytosol)
   Genes: 445975.6.peg.782

5. acetylglutamate kinase, EC 2.7.2.8
   N-acetyl-L-glutamate(2-) + ATP => N-acetyl-L-gamma-glutamyl phosphate(3-) + ADP  (cytosol)
   Genes: 445975.6.peg.783

6. Arginine deiminase
   L-argininium(1+) + Water => L-citrulline + Ammonium  (cytosol)
   Genes: 445975.6.peg.1371

7. Carbamate kinase
   ATP + carbon dioxide + Ammonium => ADP + Carbamoyl phosphate + 2 proton  (cytosol)
   Genes: 445975.6.peg.1485

8. N-acetylornithine carbamoyltransferase
   N(2)-acetyl-L-ornithine + Carbamoyl phosphate => N-Acetyl-L-citrulline + hydrogenphosphate  (cytosol)
   Genes: 445975.6.peg.1369

9. L-Erythro-4-Hydroxyglutamate:2-Oxoglutarate Aminotransferase, EC 2.6.1.23
   2-Oxoglutarate + erythro-4-hydroxy-L-glutamate(1-) => 4-hydroxy-2-oxoglutarate(2-) + L-glutamate(1-)  (cytosol)
   Genes: 445975.6.peg.1367 or 445975.6.peg.321 or 445975.6.peg.585

10. methylthioadenosine nucleosidase, EC 3.2.2.16, 3.2.2.9
   5-Methylthioadenosine + Water => 5-Methylthio-D-ribose + Adenine  (cytosol)
   Genes: 445975.6.peg.41

11. L-ProlineNADP+ 5-oxidoreductase
   Nicotinamide adenine dinucleotide phosphate + L-proline <=> 1-Pyrroline-5-carboxylate + 2 proton + Nicotinamide adenine dinucleotide phosphate - reduced  (cytosol)
   Genes: 445975.6.peg.659

12. L-ProlineNAD+ 5-Oxidoreductase, EC 1.5.1.2, 1.5.99.8
   Nicotinamide adenine dinucleotide + L-proline => 1-Pyrroline-5-carboxylate + 2 proton + Nicotinamide adenine dinucleotide - reduced  (cytosol)
   Genes: 445975.6.peg.659